One subsystem of SRR9205634.asm1 (Gibbons-Lab/2021_microbiome_course_data), a genome-scale metabolic model of an organism or community that the file does not name: 15 reactions and 15 genes.
The model file names no subsystems; reactions are grouped by the subsystem or pathway that their identifiers have in BiGG, VMH, KEGG or MetaCyc, so a group may be only a fragment of its pathway.

1. 3-sulfino-alanine transaminase (irreversible), EC 2.6.1.1
   3-Sulfino-L-alanine + 2-Oxoglutarate + H+ <=> 3-Sulfinopyruvate + L-Glutamate  (cytosol)
   Genes: k141_15_157 or k141_24_24
   MetaNetX MNXR94980

2. Adenylyl-sulfate kinase, EC 2.7.1.25
   Adenosine 5'-phosphosulfate + ATP => ADP + H+ + 3'-Phosphoadenylyl sulfate  (cytosol)
   Rhea 24152, 24153; KEGG R00509; MetaNetX MNXR95159

3. Phosphoadenylyl-sulfate reductase (thioredoxin), EC 1.8.4.8
   3'-Phosphoadenylyl sulfate + Reduced thioredoxin => 2 H+ + Adenosine 3',5'-bisphosphate + Sulfite + Oxidized thioredoxin  (cytosol)
   Genes: k141_23_197 or k141_45_36 or k141_57_14
   KEGG R02021; MetaNetX MNXR102376

4. 3',5'-bisphosphate nucleotidase, EC 3.1.3.7, 3.1.3.97
   H2O + Adenosine 3',5'-bisphosphate => AMP + Phosphate  (cytosol)
   Genes: k141_8_34
   Rhea 10040, 10041; KEGG R00188; MetaNetX MNXR96321

5. Sulfite reductase (NADPH2), EC 1.8.1.2
   5 H+ + 3 NADPH + Sulfite => 3 H2O + Hydrogen sulfide + 3 NADP+  (cytosol)
   Genes: k141_8_28
   Rhea 13801, 13802; KEGG R00858; MetaNetX MNXR104650

6. Cysteine synthase, EC 2.5.1.47, 2.5.1.65
   O-Acetyl-L-serine + Hydrogen sulfide => Acetate + L-Cysteine + H+  (cytosol)
   Genes: k141_15_123 or k141_45_125
   Rhea 14829, 14830; KEGG R00897; MetaNetX MNXR97007

7. Cysteine Desulfhydrase, EC 4.4.1.1, 4.4.1.28, 4.4.1.8
   L-Cysteine + H2O => Hydrogen sulfide + Ammonium + Pyruvate  (cytosol)
   Genes: k141_24_24 or k141_32_434 or k141_45_125
   Rhea 24931, 24932; KEGG R00782; MetaNetX MNXR96994

8. Cysteine synthase, EC 2.5.1.47, 2.5.1.65
   O-Acetyl-L-serine + Hydrogen sulfide => Acetate + L-Cysteine + H+  (cytosol)
   Genes: k141_15_123
   Rhea 14829, 14830; KEGG R00897; MetaNetX MNXR97007

9. Cysteine transaminase, EC 2.6.1.1, 2.6.1.3
   2-Oxoglutarate + L-Cysteine => L-Glutamate + Mercaptopyruvate  (cytosol)
   Genes: k141_15_157 or k141_24_24
   Rhea 17441, 17442; KEGG R00895, R00896; MetaNetX MNXR96990

10. Alanyl aminopeptidase (cys-gly), EC 3.4.11.1, 3.4.11.2, 3.4.11.23, 3.4.13.-, 3.4.13.18
   Cys Gly + H2O => L-Cysteine + Glycine  (cytosol)
   Genes: k141_28_48 or k141_32_110 or k141_46_250 or k141_57_8
   Rhea 28783, 28784; KEGG R00899; MetaNetX MNXR95828

11. ASPA2
   3-Sulfino-L-alanine + 2-Oxoglutarate + H+ => 3-Sulfinopyruvate + L-Glutamate  (cytosol)

12. Serine O-acetyltransferase, EC 2.3.1.30
   Acetyl-CoA + L-Serine <=> O-Acetyl-L-serine + CoA  (cytosol)
   Genes: k141_23_7
   Rhea 24560, 24561; KEGG R00586; MetaNetX MNXR104275

13. Cysteine synthase  Thiosulfate, EC 2.5.1.47, 2.5.1.49, 4.2.99.8
   O-Acetyl-L-serine + Reduced thioredoxin + Thiosulfate => Acetate + L-Cysteine + H+ + Sulfite + Oxidized thioredoxin  (cytosol)
   Genes: k141_15_123 or k141_45_125
   KEGG R04859; MetaNetX MNXR95636

14. O-acetyl-L-serine sulfhydrylase, EC 2.5.1.47
   O-Acetyl-L-serine + Thiosulfate => Acetate + S-Sulfo-L-cysteine  (cytosol)
   Genes: k141_15_123
   Rhea 30891, 30892; KEGG R03132; MetaNetX MNXR95415

15. S-sulfo-L-cysteine sulfite lyase
   2 Reduced glutathione + S-Sulfo-L-cysteine => L-Cysteine + Oxidized glutathione + H+ + Sulfite  (cytosol)
   MetaNetX MNXR104299

Genes: k141_15_157, k141_24_24, k141_15_123, k141_45_125, k141_28_48, k141_32_110, k141_46_250, k141_57_8, k141_8_34, k141_32_434, k141_23_197, k141_45_36, k141_57_14, k141_23_7, k141_8_28

Subsystem: Cysteine Metabolism